Lactobacillus gastricus DSM 16045 (Tjmoutinho/Lactobacillus): Valine, leucine and isoleucine biosynthesis
Organism: Limosilactobacillus gastricus DSM 16045
7 reactions and 5 genes.
The model file names no subsystems; reactions are grouped by the subsystem or pathway that their identifiers have in BiGG, VMH, KEGG or MetaCyc, so a group may be only a fragment of its pathway.

1. acetyl-CoA:3-methyl-2-oxobutanoate C-acetyltransferase (thioester-hydrolysing, carboxymethyl-forming), EC 2.3.3.13, 4.1.3.12
   H2O + Acetyl-CoA + 3-Methyl-2-oxobutanoate => CoA + H+ + 2-Isopropylmalate  (cytosol)
   Genes: 1423749_._3_._peg_._394

2. 2-Isopropylmalate hydro-lyase, EC 4.2.1.33
   2-Isopropylmalate <=> H2O + 2-Isopropylmaleate  (cytosol)
   Genes: 1423749_._3_._peg_._397 or 1423749_._3_._peg_._396 or (1423749_._3_._peg_._396 and 1423749_._3_._peg_._397)

3. 3-Isopropylmalate hydro-lyase, EC 4.2.1.33
   3-Isopropylmalate <=> H2O + 2-Isopropylmaleate  (cytosol)
   Genes: 1423749_._3_._peg_._397 or 1423749_._3_._peg_._396 or (1423749_._3_._peg_._396 and 1423749_._3_._peg_._397)

4. 3-Isopropylmalate:NAD+ oxidoreductase, EC 1.1.1.85
   NAD + 3-Isopropylmalate <=> NADH + H+ + 2-isopropyl-3-oxosuccinate  (cytosol)
   Genes: 1423749_._3_._peg_._395 or 1423749_._3_._peg_._395

5. 2-Oxo-4-methyl-3-carboxypentanoate decarboxylation
   H+ + 2-isopropyl-3-oxosuccinate => CO2 + 4MOP  (cytosol)
   Genes: 1423749_._3_._peg_._395

6. (R)-2,3-Dihydroxy-3-methylpentanoate hydro-lyase, EC 4.2.1.9
   2,3-Dihydroxy-3-methylvalerate => H2O + 3MOP  (cytosol)
   Genes: 1423749_._3_._peg_._369

7. (2R,3S)-3-methylmalate:NAD+ oxidoreductase, EC 1.1.1.85
   NADH + CO2 + 2-Oxobutyrate <=> NAD + D-erythro-3-Methylmalate  (cytosol)
   Genes: 1423749_._3_._peg_._395